One subsystem of Eubacterium_SEED_model (itsamit/BovineGut), a genome-scale metabolic model of an organism or community that the file does not name: 9 reactions and 5 genes.
The model file names no subsystems; reactions are grouped by the subsystem or pathway that their identifiers have in BiGG, VMH, KEGG or MetaCyc, so a group may be only a fragment of its pathway.

- LL-2,6-Diaminopimelate ⇌ meso-2,6-Diaminopimelate in the cytosol_0. LL-2,6-Diaminoheptanedioate 2-epimerase (EC 5.1.1.7), encoded by fig|6666666.1032887.peg.3865.
- H2O + NADP + meso-2,6-Diaminopimelate ⇌ NADPH + NH3 + H+ + L-2-Amino-6-oxopimelate in the cytosol_0. meso-2,6-diaminoheptanedioate:NADP+ oxidoreductase (deaminating) (EC 1.4.1.16), encoded by fig|6666666.1032887.peg.2692.
- L-2-Amino-6-oxopimelate ⇌ H2O + H+ + tetrahydrodipicolinate in the cytosol_0. rxn03012 (EC 3.5.99.-), encoded by unknown gene.
- H2O + NAD + tetrahydrodipicolinate ⇌ NADH + H+ + (2S,4S)-4-Hydroxy-2,3,4,5-tetrahydrodipicolinate in the cytosol_0. 2,3,4,5-tetrahydrodipicolinate:NAD+ 4-oxidoreductase (EC 1.17.1.8), no gene assigned.
- Pyruvate + L-Aspartate4-semialdehyde ⇌ (2S,4S)-4-Hydroxy-2,3,4,5-tetrahydrodipicolinate + H2O + H+ in the cytosol_0. L-aspartate-4-semialdehyde hydro-lyase [adding pyruvate and cyclizing; (2S,4S)-4-hydroxy-2,3,4,5-tetrahydrodipicolinate-forming] (EC 4.3.3.7), no gene assigned.
- H+ + meso-2,6-Diaminopimelate → CO2 + L-Lysine in the cytosol_0. meso 2 6 diaminoheptanedioate carboxy lyase L lysine forming (EC 4.1.1.20), encoded by fig|6666666.1032887.peg.920 or fig|6666666.1032887.peg.3898.
- UDP-N-acetylmuramoyl-L-alanyl-D-glutamate + meso-2,6-Diaminopimelate + ATP → ADP + UDP-N-acetylmuramoyl-L-alanyl-D-gamma-glutamyl-meso-2-6-diaminopimelate + H+ + Phosphate in the cytosol_0. UDP N acetylmuramoyl L alanyl D glutamate L meso 2 6 diaminoheptanedioate gamma ligase ADP forming (EC 6.3.2.13), encoded by unknown gene.
- ATP + UDP-N-acetylmuramoyl-L-alanyl-D-gamma-glutamyl-meso-2-6-diaminopimelate + Ala-Ala → H+ + Phosphate + ADP + UDP-N-acetylmuramoyl-L-alanyl-D-glutamyl-6-carboxy-L-lysyl-D-alanyl- D-alanine in the cytosol_0. UDP N acetylmuramoyl L alanyl D glutamyl meso 2 6 diaminoheptanedioate D alanyl D alanine ligaseADP forming (EC 6.3.2.10, 6.3.2.15), encoded by unknown gene.
- 2-Oxoglutarate + LL-2,6-Diaminopimelate → H2O + L-Glutamate + H+ + tetrahydrodipicolinate in the cytosol_0. LL-2,6-diaminoheptanedioate:2-oxoglutarate aminotransferase (EC 2.6.1.83), encoded by fig|6666666.1032887.peg.1677.

Subsystem: Lysine biosynthesis